A KEGG organism pathway
Organism: Bordetella petrii (Prokaryotes > Bacteria > Betaproteobacteria > Bordetella) (part 2 of 3)
The steps and any description are KEGG's general ones. This genome's genes are matched to them by orthology.

## Reaction sequence 14
9. FMN <=> FAD. ATP + FMN <=> Diphosphate + FAD (R00161, EC 2.7.7.2). Catalysed by riboflavin kinase / FMN adenylyltransferase: ribF.

## Reaction sequence 15 (genes listed for only part of it)
1. D-Glyceraldehyde 3-phosphate + Pyruvate <=> 1-Deoxy-D-xylulose 5-phosphate. Pyruvate + D-Glyceraldehyde 3-phosphate <=> 1-Deoxy-D-xylulose 5-phosphate + CO2 (R05636, EC 2.2.1.7). Catalysed by 1-deoxy-D-xylulose-5-phosphate synthase: dxs (Bpet3060).
2. 1-Deoxy-D-xylulose 5-phosphate <=> 2-C-Methyl-D-erythritol 4-phosphate. 2-C-Methyl-D-erythritol 4-phosphate + NADP+ <=> 1-Deoxy-D-xylulose 5-phosphate + NADPH + H+ (R05688, EC 1.1.1.267). Catalysed by 1-deoxy-D-xylulose-5-phosphate reductoisomerase: dxr (Bpet2529).
3. 2-C-Methyl-D-erythritol 4-phosphate <=> 4-(Cytidine 5'-diphospho)-2-C-methyl-D-erythritol. 2-C-Methyl-D-erythritol 4-phosphate + CTP <=> 4-(Cytidine 5'-diphospho)-2-C-methyl-D-erythritol + Diphosphate (R05633, EC 2.7.7.60). Catalysed by 2-C-methyl-D-erythritol 4-phosphate cytidylyltransferase: ispD (Bpet1695).
4. 4-(Cytidine 5'-diphospho)-2-C-methyl-D-erythritol <=> 2-Phospho-4-(cytidine 5'-diphospho)-2-C-methyl-D-erythritol. 4-(Cytidine 5'-diphospho)-2-C-methyl-D-erythritol + ATP <=> 2-Phospho-4-(cytidine 5'-diphospho)-2-C-methyl-D-erythritol + ADP (R05634, EC 2.7.1.148). Catalysed by 4-diphosphocytidyl-2-C-methyl-D-erythritol kinase: ispE (Bpet4003).
5. 2-Phospho-4-(cytidine 5'-diphospho)-2-C-methyl-D-erythritol <=> 2-C-Methyl-D-erythritol 2,4-cyclodiphosphate. 2-Phospho-4-(cytidine 5'-diphospho)-2-C-methyl-D-erythritol <=> 2-C-Methyl-D-erythritol 2,4-cyclodiphosphate + CMP (R05637, EC 4.6.1.12). Catalysed by 2-C-methyl-D-erythritol 2,4-cyclodiphosphate synthase: ispF (Bpet1696).
6. 2-C-Methyl-D-erythritol 2,4-cyclodiphosphate <=> 1-Hydroxy-2-methyl-2-butenyl 4-diphosphate. 2-C-Methyl-D-erythritol 2,4-cyclodiphosphate + 2 Reduced ferredoxin <=> 1-Hydroxy-2-methyl-2-butenyl 4-diphosphate + H2O + 2 Oxidized ferredoxin (R08689, EC 1.17.7.1). Catalysed by (E)-4-hydroxy-3-methylbut-2-enyl-diphosphate synthase: ispG (Bpet2019). Alternatively: 1-Hydroxy-2-methyl-2-butenyl 4-diphosphate + H2O + Oxidized flavodoxin <=> 2-C-Methyl-D-erythritol 2,4-cyclodiphosphate + Reduced flavodoxin (R10859, EC 1.17.7.3). Catalysed by (E)-4-hydroxy-3-methylbut-2-enyl-diphosphate synthase: ispG.
7. 1-Hydroxy-2-methyl-2-butenyl 4-diphosphate <=> Isopentenyl diphosphate. 1-Hydroxy-2-methyl-2-butenyl 4-diphosphate + 2 Reduced ferredoxin + 2 H+ <=> Isopentenyl diphosphate + 2 Oxidized ferredoxin + H2O (R05884, EC 1.17.7.4). Catalysed by 4-hydroxy-3-methylbut-2-en-1-yl diphosphate reductase: lytB (Bpet3147).
8. Isopentenyl diphosphate <=> Dimethylallyl diphosphate. Reaction R01123. No gene is listed for this step.

## Reaction sequence 16 (genes listed for only part of it)
1. L-Aspartate <=> 4-Phospho-L-aspartate. Reaction R00480 (lysC), as in step 1 of reaction sequence 10.
2. 4-Phospho-L-aspartate <=> L-Aspartate 4-semialdehyde. Reaction R02291 (asd), as in step 2 of reaction sequence 10.
3. L-Aspartate 4-semialdehyde <=> (2S,4S)-4-Hydroxy-2,3,4,5-tetrahydrodipicolinate. L-Aspartate 4-semialdehyde + Pyruvate <=> (2S,4S)-4-Hydroxy-2,3,4,5-tetrahydrodipicolinate + H2O (R10147, EC 4.3.3.7). Catalysed by 4-hydroxy-tetrahydrodipicolinate synthase: dapA1 (Bpet1270), dapA3 (Bpet3474), dapA4 (Bpet4168), Bpet4858.
4. (2S,4S)-4-Hydroxy-2,3,4,5-tetrahydrodipicolinate <=> 2,3,4,5-Tetrahydrodipicolinate. 2,3,4,5-Tetrahydrodipicolinate + NAD+ + H2O <=> (2S,4S)-4-Hydroxy-2,3,4,5-tetrahydrodipicolinate + NADH + H+ (R04198, EC 1.17.1.8). Catalysed by 4-hydroxy-tetrahydrodipicolinate reductase: dapB (Bpet1547). Alternatively: 2,3,4,5-Tetrahydrodipicolinate + NADP+ + H2O <=> (2S,4S)-4-Hydroxy-2,3,4,5-tetrahydrodipicolinate + NADPH + H+ (R04199, EC 1.17.1.8). Catalysed by 4-hydroxy-tetrahydrodipicolinate reductase: dapB.
5. 2,3,4,5-Tetrahydrodipicolinate <=> LL-2,6-Diaminoheptanedioate. Reaction R07613. No gene is listed for this step.
6. LL-2,6-Diaminoheptanedioate <=> meso-2,6-Diaminoheptanedioate (R02735, EC 5.1.1.7). Catalysed by diaminopimelate epimerase: dapF (Bpet4784).
7. meso-2,6-Diaminoheptanedioate <=> L-Lysine. meso-2,6-Diaminoheptanedioate <=> L-Lysine + CO2 (R00451, EC 4.1.1.20). Catalysed by diaminopimelate decarboxylase: lysA (Bpet4914).

## Reaction sequence 17 (genes listed for only part of it)
1. D-Glucose 1-phosphate <=> ADP-glucose. Reaction R00948. No gene is listed for this step.
2. ADP-glucose <=> Amylose. ADP-glucose + Amylose <=> ADP + Amylose (R02421, EC 2.4.1.21). Catalysed by starch synthase: glgA (Bpet2372).
3. Amylose <=> Starch (R02110, EC 2.4.1.18). Catalysed by 1,4-alpha-glucan branching enzyme: glgB (Bpet2369).
4. Starch <=> Maltodextrin. Starch + n H2O <=> (n+1) Maltodextrin (R11261, EC 3.2.1.68). Catalysed by isoamylase: glgX (Bpet2368).
5. Maltodextrin <=> 1-alpha-D-[(1->4)-alpha-D-Glucosyl](n-1)-alpha-D-glucopyranoside (R01824, EC 5.4.99.15). Catalysed by (1->4)-alpha-D-glucan 1-alpha-D-glucosylmutase: glgY (Bpet2365).
6. 1-alpha-D-[(1->4)-alpha-D-Glucosyl](n-1)-alpha-D-glucopyranoside <=> alpha,alpha-Trehalose. 1-alpha-D-[(1->4)-alpha-D-Glucosyl](n-1)-alpha-D-glucopyranoside + H2O <=> alpha,alpha-Trehalose + Maltodextrin (R11256, EC 3.2.1.141). Catalysed by maltooligosyltrehalose trehalohydrolase: Bpet2367.

## Reaction sequence 18 (genes listed for only part of it)
1. Ammonia <=> L-Glutamine. ATP + L-Glutamate + Ammonia <=> ADP + Orthophosphate + L-Glutamine (R00253, EC 6.3.1.2). Catalysed by glutamine synthetase: glnA (Bpet2274).
2. L-Glutamine <=> Carbamoyl phosphate. 2 ATP + L-Glutamine + HCO3- + H2O <=> 2 ADP + Orthophosphate + L-Glutamate + Carbamoyl phosphate (R00575, EC 6.3.5.5). Catalysed by carbamoyl-phosphate synthase large subunit: carB (Bpet3543); carbamoyl-phosphate synthase small subunit: carA (Bpet3544).
3. Carbamoyl phosphate <=> L-Citrulline. Carbamoyl phosphate + L-Ornithine <=> Orthophosphate + L-Citrulline (R01398, EC 2.1.3.3). Catalysed by ornithine carbamoyltransferase: argF (Bpet2688).
4. L-Citrulline <=> N-(L-Arginino)succinate. ATP + L-Citrulline + L-Aspartate <=> AMP + Diphosphate + N-(L-Arginino)succinate (R01954, EC 6.3.4.5). Catalysed by argininosuccinate synthase: argG (Bpet2689).
5. N-(L-Arginino)succinate <=> L-Arginine. N-(L-Arginino)succinate <=> Fumarate + L-Arginine (R01086, EC 4.3.2.1). Catalysed by argininosuccinate lyase: argH (Bpet2870), Bpet3880.
6. L-Arginine <=> CO2 + Ammonia. Reaction R13308. No gene is listed for this step.

## Reaction sequence 19 (genes listed for only part of it)
1. L-Valine <=> 3-Methyl-2-oxobutanoic acid. Reaction R01214 (ilvE, Bpet1718), as in step 5 of reaction sequence 1.
2. 3-Methyl-2-oxobutanoic acid <=> 2-Dehydropantoate. 5,10-Methylenetetrahydrofolate + 3-Methyl-2-oxobutanoic acid + H2O <=> Tetrahydrofolate + 2-Dehydropantoate (R01226, EC 2.1.2.11). Catalysed by 3-methyl-2-oxobutanoate hydroxymethyltransferase: panB (Bpet4879).
3. 2-Dehydropantoate <=> (R)-Pantoate. (R)-Pantoate + NADP+ <=> 2-Dehydropantoate + NADPH + H+ (R02472, EC 1.1.1.169). Catalysed by 2-dehydropantoate 2-reductase: Bpet0021.
4. New starting compound: L-Aspartate <=> beta-Alanine. Reaction R00489. No gene is listed for this step.
5. (R)-Pantoate + beta-Alanine <=> Pantothenate. ATP + (R)-Pantoate + beta-Alanine <=> AMP + Diphosphate + Pantothenate (R02473, EC 6.3.2.1). Catalysed by pantoate--beta-alanine ligase: panC (Bpet0528).

## Reaction sequence 20 (genes listed for only part of it)
1. D-Glucose 1-phosphate <=> dTDP-glucose. Reaction R02328. No gene is listed for this step.
2. dTDP-glucose <=> dTDP-4-oxo-6-deoxy-D-glucose. dTDP-glucose <=> dTDP-4-oxo-6-deoxy-D-glucose + H2O (R06513, EC 4.2.1.46). Catalysed by dTDP-glucose 4,6-dehydratase: rfbB (Bpet4800).
3. dTDP-4-oxo-6-deoxy-D-glucose <=> dTDP-4-dehydro-beta-L-rhamnose (R06514, EC 5.1.3.13). Catalysed by dTDP-4-dehydrorhamnose 3,5-epimerase: Bpet4802.
4. dTDP-4-dehydro-beta-L-rhamnose <=> dTDP-L-rhamnose. dTDP-L-rhamnose + NADP+ <=> dTDP-4-dehydro-beta-L-rhamnose + NADPH + H+ (R02777, EC 1.1.1.133). Catalysed by dTDP-4-dehydrorhamnose reductase: rfbD (Bpet4801).

## Reaction sequence 21 (genes listed for only part of it)
1. Dimethylallyl diphosphate + Isopentenyl diphosphate <=> Geranyl diphosphate. Dimethylallyl diphosphate + Isopentenyl diphosphate <=> Diphosphate + Geranyl diphosphate (R01658, EC 2.5.1.1). Catalysed by farnesyl diphosphate synthase: Bpet3061.
2. Geranyl diphosphate + Isopentenyl diphosphate <=> trans,trans-Farnesyl diphosphate. Geranyl diphosphate + Isopentenyl diphosphate <=> Diphosphate + trans,trans-Farnesyl diphosphate (R02003, EC 2.5.1.10). Catalysed by farnesyl diphosphate synthase: Bpet3061.
3. trans,trans-Farnesyl diphosphate + Isopentenyl diphosphate <=> Geranylgeranyl diphosphate. Reaction R02061. No gene is listed for this step.

## Further reactions
- Delta7-Avenasterol <=> 5-Dehydroavenasterol. Delta7-Avenasterol + 2 Ferrocytochrome b5 + Oxygen + 2 H+ <=> 5-Dehydroavenasterol + 2 Ferricytochrome b5 + 2 H2O (R07486, EC 1.14.19.20). Catalysed by Delta7-sterol 5-desaturase: Bpet4857.
- Episterol <=> 5-Dehydroepisterol. Episterol + 2 Ferrocytochrome b5 + Oxygen + 2 H+ <=> 5-Dehydroepisterol + 2 Ferricytochrome b5 + 2 H2O (R07491, EC 1.14.19.20). Catalysed by Delta7-sterol 5-desaturase: Bpet4857.
- 3-Oxo-OPC8-CoA <=> OPC6-CoA. OPC6-CoA + Acetyl-CoA <=> CoA + 3-Oxo-OPC8-CoA (R07891, EC 2.3.1.16). Catalysed by acetyl-CoA acyltransferase: fadA5 (Bpet2963), fadA2 (Bpet2191), fadA8 (Bpet3414).
- 3-Oxo-OPC6-CoA <=> OPC4-CoA. OPC4-CoA + Acetyl-CoA <=> CoA + 3-Oxo-OPC6-CoA (R07895, EC 2.3.1.16). Catalysed by acetyl-CoA acyltransferase: fadA5, fadA2, fadA8.
- 3-Oxo-OPC4-CoA <=> (+)-7-Isojasmonic acid CoA. (+)-7-Isojasmonic acid CoA + Acetyl-CoA <=> CoA + 3-Oxo-OPC4-CoA (R07899, EC 2.3.1.16). Catalysed by acetyl-CoA acyltransferase: fadA5, fadA2, fadA8.
- Geranylgeranyl diphosphate <=> Prephytoene diphosphate. 2 Geranylgeranyl diphosphate <=> Diphosphate + Prephytoene diphosphate (R02065, EC 2.5.1.32). Catalysed by 15-cis-phytoene synthase: crtB (Bpet3164).
- Prephytoene diphosphate <=> 15-cis-Phytoene. Prephytoene diphosphate <=> Diphosphate + 15-cis-Phytoene (R04218, EC 2.5.1.32). Catalysed by 15-cis-phytoene synthase: crtB.
- Acetyl-CoA <=> Acetoacetyl-CoA. 2 Acetyl-CoA <=> CoA + Acetoacetyl-CoA (R00238, EC 2.3.1.16, 2.3.1.9). Catalysed by acetyl-CoA C-acetyltransferase: fadA1 (Bpet0057), Bpet0885, fadA3 (Bpet2194), fadA5, fadA6 (Bpet3286), fadA7 (Bpet3410), fadA9 (Bpet4181), Bpet4367; acetyl-CoA acyltransferase: fadA5, fadA2, fadA8.
- (S)-3-Hydroxy-3-methylglutaryl-CoA <=> (R)-Mevalonate. (R)-Mevalonate + CoA + 2 NAD+ <=> (S)-3-Hydroxy-3-methylglutaryl-CoA + 2 NADH + 2 H+ (R02081, EC 1.1.1.88). Catalysed by hydroxymethylglutaryl-CoA reductase: mvaA (Bpet3342).
- trans-Anhydromevalonate 5-phosphate <=> Isopentenyl phosphate. trans-Anhydromevalonate 5-phosphate <=> Isopentenyl phosphate + CO2 (R12895, EC 4.1.1.126). Catalysed by flavin prenyltransferase: ubiX.
- (5S,6S)-6-Amino-5-hydroxycyclohexa-1,3-diene-1-carboxylate <=> (1R,6S)-6-Amino-5-oxocyclohex-2-ene-1-carboxylate (R09707, EC 5.3.3.17). Catalysed by trans-2,3-dihydro-3-hydroxyanthranilate isomerase: Bpet0841.
- 5-Methylphenazine-1-carboxylate <=> Pyocyanine. 5-Methylphenazine-1-carboxylate + NADH + Oxygen <=> Pyocyanine + NAD+ + CO2 + H2O (R11346, EC 1.14.13.218). Catalysed by 5-methylphenazine-1-carboxylate 1-monooxygenase: Bpet0515, Bpet4332.
- Demethylmenaquinol <=> Menaquinol. Demethylmenaquinol + S-Adenosyl-L-methionine <=> Menaquinol + S-Adenosyl-L-homocysteine (R09736, EC 2.1.1.163). Catalysed by demethylmenaquinone methyltransferase / 2-methoxy-6-polyprenyl-1,4-benzoquinol methylase: ubiE1.
- 3,4-Dihydroxy-L-phenylalanine <=> 4,5-seco-Dopa. 3,4-Dihydroxy-L-phenylalanine + Oxygen <=> 4,5-seco-Dopa (R08836, EC 1.13.11.-). Catalysed by 4,5-DOPA dioxygenase extradiol: Bpet1867.
- D-Mannose 6-phosphate <=> D-Mannose 1-phosphate (R01818, EC 5.4.2.8). Catalysed by phosphomannomutase / phosphoglucomutase: pgm (Bpet4021).
- Glycine <=> 5-Aminolevulinate. Succinyl-CoA + Glycine <=> 5-Aminolevulinate + CoA + CO2 (R00830, EC 2.3.1.37). Catalysed by 5-aminolevulinate synthase: Bpet1325.
- Anthranilate <=> Anthraniloyl-CoA. ATP + Anthranilate + CoA <=> AMP + Diphosphate + Anthraniloyl-CoA (R00982, EC 6.2.1.32). Catalysed by 2-aminobenzoate-CoA ligase: Bpet0553.
- Anthraniloyl-CoA <=> 2-Methylquinolin-4-ol. Anthraniloyl-CoA + 2 Malonyl-CoA <=> 2-Methylquinolin-4-ol + 3 CO2 + 3 CoA (R12049, EC 2.3.1.-). Catalysed by acyl carrier protein: acpP (Bpet1756), Bpet4375, Bpet4376.
- Indoleglycerol phosphate <=> Indole. Indoleglycerol phosphate <=> Indole + D-Glyceraldehyde 3-phosphate (R02340, EC 4.2.1.20). Catalysed by tryptophan synthase alpha chain: trpA; tryptophan synthase beta chain: trpB.
- L-Methionine <=> S-Adenosyl-L-methionine. Orthophosphate + Diphosphate + S-Adenosyl-L-methionine <=> ATP + L-Methionine + H2O (R00177, EC 2.5.1.6). Catalysed by S-adenosylmethionine synthetase: metK (Bpet4781).
- L-Serine <=> O-Acetyl-L-serine. L-Serine + Acetyl-CoA <=> O-Acetyl-L-serine + CoA (R00586, EC 2.3.1.30). Catalysed by serine O-acetyltransferase: srpH (Bpet3407).
- Prephenate <=> L-Arogenate. Oxaloacetate + L-Arogenate <=> L-Aspartate + Prephenate (R01731, EC 2.6.1.57). Catalysed by aromatic-amino-acid transaminase: tyrB.
- Siroheme <=> 12,18-Didecarboxysiroheme. Siroheme <=> 12,18-Didecarboxysiroheme + 2 CO2 (R12000, EC 4.1.1.111). Catalysed by siroheme decarboxylase: nirD (Bpet4059), nirL (Bpet4060), nirG (Bpet4061), nirH (Bpet4062).
- L-Arogenate <=> L-Phenylalanine. L-Arogenate <=> L-Phenylalanine + H2O + CO2 (R00691, EC 4.2.1.51). Catalysed by chorismate mutase / prephenate dehydratase: pheA.
- L-Glutamate + L-Cysteine => gamma-L-Glutamyl-L-cysteine. ATP + L-Glutamate + L-Cysteine <=> ADP + Orthophosphate + gamma-L-Glutamyl-L-cysteine (R00894, EC 6.3.2.2). Catalysed by glutamate---cysteine ligase: gshA (Bpet0395).
- L-Histidine => Hercynine. L-Histidine + 3 S-Adenosyl-L-methionine + H+ <=> Hercynine + 3 S-Adenosyl-L-homocysteine (R01169, EC 2.1.1.44). Catalysed by L-histidine Nalpha-methyltransferase: Bpet2715.
- trans,trans-Farnesyl diphosphate <=> di-trans,poly-cis-Undecaprenyl diphosphate. trans,trans-Farnesyl diphosphate + 8 Isopentenyl diphosphate <=> di-trans,poly-cis-Undecaprenyl diphosphate + 8 Diphosphate (R06447, EC 2.5.1.31). Catalysed by undecaprenyl diphosphate synthase: uppS (Bpet2531).
- trans,trans-Farnesyl diphosphate <=> all-trans-Octaprenyl diphosphate. trans,trans-Farnesyl diphosphate + 5 Isopentenyl diphosphate <=> all-trans-Octaprenyl diphosphate + 5 Diphosphate (R09248, EC 2.5.1.90). Catalysed by octaprenyl-diphosphate synthase: Bpet4220, Bpet4674.
- S-Farnesyl protein <=> Protein C-terminal S-farnesyl-L-cysteine. S-Farnesyl protein + H2O <=> Protein C-terminal S-farnesyl-L-cysteine + Peptide (R09845, EC 3.4.24.84). Catalysed by STE24 endopeptidase: Bpet1920.
- Acyl-carrier protein + Malonyl-CoA <=> Malonyl-[acyl-carrier protein]. Malonyl-CoA + Acyl-carrier protein <=> CoA + Malonyl-[acyl-carrier protein] (R01626, EC 2.3.1.39). Catalysed by [acyl-carrier-protein] S-malonyltransferase: fabD (Bpet1754).
- Acetyl-CoA <=> Malonyl-CoA. ATP + Acetyl-CoA + HCO3- <=> ADP + Orthophosphate + Malonyl-CoA (R00742, EC 6.4.1.2). Catalysed by acetyl-CoA carboxylase, biotin carboxylase subunit: Bpet0575; acetyl-CoA carboxylase carboxyl transferase subunit alpha: accA2 (Bpet3449); acetyl-CoA carboxylase carboxyl transferase subunit beta: accD (Bpet1739); acetyl-CoA carboxylase biotin carboxyl carrier protein: accB2 (Bpet0574).
- Acetaldehyde <=> Acetate. Acetaldehyde + NAD+ + H2O <=> Acetate + NADH + H+ (R00710, EC 1.2.1.3). Catalysed by aldehyde dehydrogenase (NAD+): Bpet0032; alcohol / (R,R)-butanediol / aldehyde dehydrogenase: adh (Bpet2637).
- Acetate <=> Acetyl-CoA. ATP + Acetate + CoA <=> AMP + Diphosphate + Acetyl-CoA (R00235, EC 6.2.1.1). Catalysed by acetyl-CoA synthetase: Bpet1782, Bpet1807.
- Propanoyl-CoA + Acetyl-CoA <=> 2-Methylacetoacetyl-CoA. Propanoyl-CoA + Acetyl-CoA <=> CoA + 2-Methylacetoacetyl-CoA (R00927, EC 2.3.1.16). Catalysed by acetyl-CoA acyltransferase: fadA5, fadA2, fadA8.
- Malonyl-CoA <=> Dodecanoyl-[acyl-carrier protein]. Malonyl-CoA + Acetyl-CoA <=> Dodecanoyl-[acyl-carrier protein] (R11671). Catalysed by 3-oxoacyl-[acyl-carrier protein] reductase: Bpet0738, fabG (Bpet1755), Bpet1965, Bpet3161, Bpet3662, Bpet3787, Bpet4167, Bpet4438, Bpet4526; enoyl-[acyl-carrier protein] reductase I: fabI (Bpet0628); [acyl-carrier-protein] S-malonyltransferase: fabD.
- 4-Hydroxybenzoyl-CoA <=> 4-Hydroxybenzoate. 4-Hydroxybenzoyl-CoA + H2O <=> 4-Hydroxybenzoate + CoA (R01301, EC 3.1.2.23). Catalysed by 4-hydroxybenzoyl-CoA thioesterase: Bpet0554.
- L-Aspartate <=> Oxaloacetate. L-Aspartate + 2-Oxoglutarate <=> Oxaloacetate + L-Glutamate (R00355, EC 2.6.1.1). Catalysed by aspartate aminotransferase: Bpet3801, aspC.
- Pyruvate <=> Phosphoenolpyruvate. ATP + Pyruvate + H2O <=> AMP + Phosphoenolpyruvate + Orthophosphate (R00199, EC 2.7.9.2). Catalysed by pyruvate, water dikinase: ppsA (Bpet2518).
- Pyruvate <=> Phosphoenolpyruvate. ATP + Pyruvate <=> ADP + Phosphoenolpyruvate (R00200, EC 2.7.1.40). Catalysed by pyruvate kinase: pykA (Bpet0764).
- Pyruvate <=> Acetyl-CoA. Pyruvate + CoA + NAD+ <=> Acetyl-CoA + CO2 + NADH + H+ (R00209, EC 1.2.1.104). Catalysed by pyruvate dehydrogenase E1 component: aceE1 (Bpet1829), aceE2 (Bpet3019); dihydrolipoyl dehydrogenase: Bpet1515, odhL, pdhD, Bpet3017, Bpet3508; pyruvate dehydrogenase E2 component (dihydrolipoyllysine-residue acetyltransferase): aceF (Bpet3018).
- Oxaloacetate <=> Phosphoenolpyruvate. GTP + Oxaloacetate <=> GDP + Phosphoenolpyruvate + CO2 (R00431, EC 4.1.1.32). Catalysed by phosphoenolpyruvate carboxykinase (GTP): pckA (Bpet2915).
- Oxaloacetate <=> Phosphoenolpyruvate. ITP + Oxaloacetate <=> IDP + Phosphoenolpyruvate + CO2 (R00726, EC 4.1.1.32). Catalysed by phosphoenolpyruvate carboxykinase (GTP): pckA.
- 4-Coumarate <=> 4-Hydroxystyrene. 4-Coumarate <=> 4-Hydroxystyrene + CO2 (R02952, EC 4.1.1.102). Catalysed by flavin prenyltransferase: ubiX.
- Dopamine <=> 3,4-Dihydroxyphenylacetaldehyde. Dopamine + H2O + Oxygen <=> 3,4-Dihydroxyphenylacetaldehyde + Ammonia + Hydrogen peroxide (R04300, EC 1.4.3.4). Catalysed by monoamine oxidase: Bpet4206.
- L-Tyrosine <=> 3-(4-Hydroxyphenyl)pyruvate. L-Tyrosine + 2-Oxoglutarate <=> 3-(4-Hydroxyphenyl)pyruvate + L-Glutamate (R00734, EC 2.6.1.1, 2.6.1.57, 2.6.1.9). Catalysed by aspartate aminotransferase: Bpet3801, aspC; histidinol-phosphate aminotransferase: hisC1, hisC2, hisC3; aromatic-amino-acid transaminase: tyrB.
- Dimethylallyl diphosphate <=> tRNA containing 6-isopentenyladenosine. Dimethylallyl diphosphate + tRNA adenine <=> Diphosphate + tRNA containing 6-isopentenyladenosine (R01122, EC 2.5.1.75). Catalysed by tRNA dimethylallyltransferase: miaA (Bpet0826).
- Dimethylallyl diphosphate <=> 1-Hydroxy-2-methyl-2-butenyl 4-diphosphate. Dimethylallyl diphosphate + 2 Oxidized ferredoxin + H2O <=> 1-Hydroxy-2-methyl-2-butenyl 4-diphosphate + 2 Reduced ferredoxin + 2 H+ (R08210, EC 1.17.7.4). Catalysed by 4-hydroxy-3-methylbut-2-en-1-yl diphosphate reductase: lytB.
- Menaquinone <=> Menaquinol. Menaquinone + H+ + NADH <=> Menaquinol + NAD+ (R02964, EC 1.6.5.2). Catalysed by NAD(P)H dehydrogenase (quinone): Bpet2092.
- Phenazine-1-carboxylate <=> 1-Hydroxyphenazine. Phenazine-1-carboxylate + NADH + Oxygen + H+ <=> 1-Hydroxyphenazine + NAD+ + CO2 + H2O (R11578, EC 1.14.13.218). Catalysed by 5-methylphenazine-1-carboxylate 1-monooxygenase: Bpet0515, Bpet4332.
- Isochorismate <=> Salicylate. Isochorismate <=> Salicylate + Pyruvate (R06602, EC 4.2.99.21). Catalysed by isochorismate pyruvate lyase: Bpet0512.
- Phylloquinol <=> Phylloquinone. Phylloquinone + NADH + H+ <=> Phylloquinol + NAD+ (R03816, EC 1.6.5.2). Catalysed by NAD(P)H dehydrogenase (quinone): Bpet2092.
- 2-Oxoglutarate <=> Succinyl-CoA. 2-Oxoglutarate + CoA + NAD+ <=> Succinyl-CoA + CO2 + NADH + H+ (R08549, EC 1.2.1.105). Catalysed by 2-oxoglutarate dehydrogenase E1 component: odhA (Bpet1832); dihydrolipoyl dehydrogenase: Bpet1515, odhL, pdhD, Bpet3017, Bpet3508; 2-oxoglutarate dehydrogenase E2 component (dihydrolipoamide succinyltransferase): odhB (Bpet1833).
- L-Glutamate <=> 2-Oxoglutarate. 2 L-Glutamate + NADP+ <=> L-Glutamine + 2-Oxoglutarate + NADPH + H+ (R00114, EC 1.4.1.13). Catalysed by glutamate synthase (NADPH) large chain: gltB (Bpet0153); glutamate synthase (NADPH) small chain: gltD (Bpet0152).
- L-Glutamate <=> L-Glutamyl 5-phosphate. ATP + L-Glutamate <=> ADP + L-Glutamyl 5-phosphate (R00239, EC 2.7.2.11). Catalysed by glutamate 5-kinase: proB (Bpet4680).
- L-Glutamate <=> N-Acetyl-L-glutamate. Acetyl-CoA + L-Glutamate <=> CoA + N-Acetyl-L-glutamate (R00259, EC 2.3.1.1). Catalysed by glutamate N-acetyltransferase / amino-acid N-acetyltransferase: argJ (Bpet0541); amino-acid N-acetyltransferase: Bpet1964.
- N-Acetyl-L-glutamate <=> N-Acetyl-L-glutamate 5-phosphate. ATP + N-Acetyl-L-glutamate <=> ADP + N-Acetyl-L-glutamate 5-phosphate (R02649, EC 2.7.2.8). Catalysed by acetylglutamate kinase: argB (Bpet0434).
- L-Glutamate + L-Aspartate 4-semialdehyde <=> 2-Oxoglutarate + L-2,4-Diaminobutanoate (R06977, EC 2.6.1.76). Catalysed by diaminobutyrate-2-oxoglutarate transaminase: ectB (Bpet1982).
- Uroporphyrinogen I <=> Coproporphyrinogen I. Uroporphyrinogen I <=> Coproporphyrinogen I + 4 CO2 (R04972, EC 4.1.1.37). Catalysed by uroporphyrinogen decarboxylase: hemE.
- Heme <=> Heme O. Heme + H2O + trans,trans-Farnesyl diphosphate <=> Heme O + Diphosphate (R07411, EC 2.5.1.141). Catalysed by heme o synthase: ubiA1 (Bpet0177).
- Heme O <=> Heme A. Heme O + H2O + 2 Acceptor <=> Heme A + 2 Reduced acceptor (R07412, EC 1.17.99.9). Catalysed by heme a synthase: ctaA (Bpet0176).
- 3-Phospho-D-glycerate <=> 3-Phospho-D-glyceroyl phosphate. ATP + 3-Phospho-D-glycerate <=> ADP + 3-Phospho-D-glyceroyl phosphate (R01512, EC 2.7.2.3). Catalysed by phosphoglycerate kinase: pgk (Bpet3622).
- 3-Phospho-D-glycerate <=> 3-Phosphonooxypyruvate. 3-Phospho-D-glycerate + NAD+ <=> 3-Phosphonooxypyruvate + NADH + H+ (R01513, EC 1.1.1.95). Catalysed by D-3-phosphoglycerate dehydrogenase / 2-oxoglutarate reductase: serA3 (Bpet0479), serA4 (Bpet3356), serA5 (Bpet3803), serA6 (Bpet3817).
- L-Serine <=> Pyruvate. L-Serine <=> Pyruvate + Ammonia (R00220, EC 4.3.1.17, 4.3.1.19). Catalysed by L-serine dehydratase: sdaA (Bpet3120); threonine dehydratase: ilvA (Bpet0465), tdcB (Bpet1612), Bpet4886.
- L-Serine <=> O-Phospho-L-serine. O-Phospho-L-serine + H2O <=> L-Serine + Orthophosphate (R00582, EC 3.1.3.3). Catalysed by phosphoserine phosphatase: serB (Bpet1693); phosphoserine / homoserine phosphotransferase: Bpet1373.
- O-Phospho-L-serine <=> 3-Phosphonooxypyruvate. O-Phospho-L-serine + 2-Oxoglutarate <=> 3-Phosphonooxypyruvate + L-Glutamate (R04173, EC 2.6.1.52). Catalysed by phosphoserine aminotransferase: serC (Bpet1884).
- L-Cystathionine <=> L-Homocysteine. L-Cystathionine + H2O <=> L-Homocysteine + Ammonia + Pyruvate (R01286, EC 4.4.1.13). Catalysed by cysteine-S-conjugate beta-lyase: metC1 (Bpet0066), metC2 (Bpet4143), metC3 (Bpet4169).
- L-Homocysteine <=> L-Methionine. 5-Methyltetrahydrofolate + L-Homocysteine <=> Tetrahydrofolate + L-Methionine (R00946, EC 2.1.1.13). Catalysed by 5-methyltetrahydrofolate--homocysteine methyltransferase: metH (Bpet0494).
- 2-(2'-Methylthio)ethylmalic acid <=> 3-(2'-Methylthio)ethylmalic acid (R08620, EC 4.2.1.170). Catalysed by 3-isopropylmalate/(R)-2-methylmalate dehydratase large subunit: leuC1, leuC2, leuC3.
- 2-Oxo-5-methylthiopentanoic acid <=> Homomethionine. 2-Oxo-5-methylthiopentanoic acid + L-Amino acid <=> Homomethionine + 2-Oxo acid (R08622, EC 2.6.1.-). Catalysed by branched-chain amino acid aminotransferase: ilvE, Bpet1718.
- L-Homocysteine <=> L-Methionine. 5-Methyltetrahydropteroyltri-L-glutamate + L-Homocysteine <=> Tetrahydropteroyltri-L-glutamate + L-Methionine (R04405, EC 2.1.1.14). Catalysed by 5-methyltetrahydropteroyltriglutamate--homocysteine methyltransferase: metE (Bpet2059).
- D-Glycerate <=> 2-Phospho-D-glycerate. D-Glycerate + ATP <=> 2-Phospho-D-glycerate + ADP (R08572, EC 2.7.1.165). Catalysed by glycerate 2-kinase: glxK (Bpet0763).
- 2-Phospho-D-glycerate <=> Phosphoenolpyruvate. 2-Phospho-D-glycerate <=> Phosphoenolpyruvate + H2O (R00658, EC 4.2.1.11). Catalysed by enolase 1/2/3: eno (Bpet1802).
- 2-Phospho-D-glycerate <=> 3-Phospho-D-glycerate (R01518, EC 5.4.2.11). Catalysed by 2,3-bisphosphoglycerate-dependent phosphoglycerate mutase: gpmA (Bpet4694); 2,3-bisphosphoglycerate-dependent phosphoglycerate mutase: gpmB (Bpet3541).
- Ammonia <=> L-Glutamine. L-Glutamine + H2O <=> L-Glutamate + Ammonia (R00256, EC 6.3.5.5). Catalysed by carbamoyl-phosphate synthase large subunit: carB; carbamoyl-phosphate synthase small subunit: carA.
- L-Proline <=> (S)-1-Pyrroline-5-carboxylate. L-Proline + NAD+ <=> (S)-1-Pyrroline-5-carboxylate + NADH + H+ (R01248, EC 1.5.1.2). Catalysed by pyrroline-5-carboxylate reductase: proC (Bpet2320).
- L-Proline <=> (S)-1-Pyrroline-5-carboxylate. L-Proline + NADP+ <=> (S)-1-Pyrroline-5-carboxylate + NADPH + H+ (R01251, EC 1.5.1.2). Catalysed by pyrroline-5-carboxylate reductase: proC.
- L-Proline <=> (S)-1-Pyrroline-5-carboxylate. L-Proline + Quinone <=> (S)-1-Pyrroline-5-carboxylate + Hydroquinone (R01253, EC 1.5.5.2). Catalysed by RHH-type transcriptional regulator, proline utilization regulon repressor / proline dehydrogenase / delta 1-pyrroline-5-carboxylate dehydrogenase: putA (Bpet2655).
- ATP + Glycerol <=> ADP + sn-Glycerol 3-phosphate (R00847, EC 2.7.1.30). Catalysed by glycerol kinase: glpK (Bpet0525).
- Links D-Glyceraldehyde and D-Glycerate. D-Glyceraldehyde + NAD+ + H2O <=> D-Glycerate + NADH + H+ (R01752, EC 1.2.1.3). Catalysed by aldehyde dehydrogenase (NAD+): Bpet0032.

Name of this pathway: Biosynthesis of secondary metabolites - Bordetella petrii
KEGG pathway bpt01110
